Path2Models BMID000000140673: Carbon fixation pathways in prokaryotes
Organism: Clostridium botulinum (strain Eklund 17B / Type B)
25 reactions and 49 genes.
The model assigns no subsystems; reactions are grouped by the KEGG pathway of their KEGG reaction, so a group may be only a fragment of its pathway. Arrows are two-way because the pipeline did not curate directions.

1. (S)-malate hydro-lyase (fumarate-forming), EC 4.2.1.2
   H2O + fumarate(2-) ⇌ (S)-malate  (intracellular)
   Genes: CLL_A0278 or CLL_A0279 or MetaCyc_GJ4H_276_MONOMER or MetaCyc_GJ4H_277_MONOMER

2. (S)-malate:NAD+ oxidoreductase, EC 1.1.1.299, 1.1.1.37, 1.1.1.38
   H(+) + NADH(2-) + oxaloacetate ⇌ NAD(+) + (S)-malate  (intracellular)
   Genes: MetaCyc_GJ4H_2558_MONOMER

3. 5-methyltetrahydrofolate:NAD+ oxidoreductase, EC 1.5.1.20
   H(+) + NADH(2-) + (6R)-5,10-methylenetetrahydrofolate ⇌ 5-methyltetrahydrofolate(2-) + NAD(+)  (intracellular)
   Genes: CLL_A2856 or MetaCyc_GJ4H_2845_MONOMER

4. (S)-3-Hydroxybutanoyl-CoA:NAD+ oxidoreductase, EC 1.1.1.157, 1.1.1.211, 1.1.1.35
   H(+) + NADH(2-) + acetoacetyl-CoA(4-) ⇌ (S)-3-hydroxybutanoyl-CoA(4-) + NAD(+)  (intracellular)
   Genes: CLL_A0377

5. (S)-3-Hydroxybutanoyl-CoA hydro-lyase, EC 4.2.1.-, 4.2.1.116, 4.2.1.17, 4.2.1.55
   H2O + crotonoyl-CoA(4-) ⇌ (S)-3-hydroxybutanoyl-CoA(4-)  (intracellular)
   Genes: CLL_A0373 or CLL_A1990

6. isocitrate hydro-lyase (cis-aconitate-forming), EC 4.2.1.3
   H2O + cis-aconitate(3-) ⇌ isocitrate(3-)  (intracellular)
   Genes: CLL_A0129

7. Isocitrate:NADP+ oxidoreductase (decarboxylating), EC 1.1.1.42
   CO(2) + 2-oxoglutarate + NADPH ⇌ NADP(+) + isocitrate(3-)  (intracellular)
   Genes: CLL_A2649

8. 5,10-methylenetetrahydrofolate:NADP+ oxidoreductase, EC 1.5.1.5
   (6R)-5,10-methylenetetrahydrofolate + NADP(+) ⇌ (6R)-5,10-methenyltetrahydrofolate + NADPH  (intracellular)
   Genes: CLL_A2405 or MetaCyc_GJ4H_2395_MONOMER

9. 5,10-Methenyltetrahydrofolate 5-hydrolase (decyclizing), EC 3.5.4.9, 6.3.4.3
   H2O + (6R)-5,10-methenyltetrahydrofolate ⇌ H(+) + 10-formyltetrahydrofolate(2-)  (intracellular)
   Genes: CLL_A2405 or MetaCyc_GJ4H_2444_MONOMER

10. Formate:tetrahydrofolate ligase (ADP-forming), EC 3.5.4.9, 6.3.4.3
   ATP + formate + (6S)-5,6,7,8-tetrahydrofolate ⇌ 10-formyltetrahydrofolate(2-) + ADP + phosphate  (intracellular)
   Genes: CLL_A0173 or CLL_A1107 or CLL_A1108 or MetaCyc_GJ4H_172_MONOMER

11. formate:NADP+ oxidoreductase, EC 1.2.1.2, 1.2.1.43
   formate + NADP(+) ⇌ CO(2) + NADPH  (intracellular)

12. carbon-monoxide,water:ferredoxin oxidoreductase, EC 1.2.7.4
   CO(2) + reduced ferredoxin ⇌ oxidized ferredoxin + H2O + carbon monoxide(1+)  (intracellular)
   Genes: CLL_A0638 or CLL_A3327

13. pyruvate:ferredoxin 2-oxidoreductase (CoA-acetylating), EC 1.2.7.-, 1.2.7.1
   H(+) + CO(2) + reduced ferredoxin + acetyl-CoA(4-) ⇌ CoA + oxidized ferredoxin + pyruvate  (intracellular)
   Genes: CLL_A0790 or CLL_A2353 or CLL_A1453 or CLL_A1513 or CLL_A1841 or CLL_A2573 or CLL_A3389 or MetaCyc_GJ4H_784_MONOMER or MetaCyc_GJ4H_2343_MONOMER

14. 2-oxoglutarate:ferredoxin oxidoreductase (decarboxylating), EC 1.2.7.3
   2 H(+) + CO(2) + 2 reduced ferredoxin + succinyl-CoA(5-) ⇌ CoA + 2 oxidized ferredoxin + 2-oxoglutarate  (intracellular)
   Genes: CLL_A3389

15. Pyruvate:carbon-dioxide ligase (ADP-forming), EC 6.4.1.1
   pyruvate + ATP + bicarbonate ⇌ H(+) + oxaloacetate + ADP + phosphate  (intracellular)
   Genes: CLL_A1699 or MetaCyc_GJ4H_1690_MONOMER

16. ATP:pyruvate,phosphate phosphotransferase, EC 2.7.9.1
   pyruvate + ATP + phosphate ⇌ H(+) + diphosphate(3-) + AMP + phosphoenolpyruvate  (intracellular)
   Genes: CLL_A0910 or MetaCyc_GJ4H_904_MONOMER

17. ATP:pyruvate,water phosphotransferase, EC 2.7.9.2
   H2O + pyruvate + ATP ⇌ 2 H(+) + AMP + phosphoenolpyruvate + phosphate  (intracellular)
   Genes: CLL_A0557 or CLL_A2841 or CLL_A3336

18. Acetate:CoA ligase (AMP-forming), EC 6.2.1.1
   diphosphate(3-) + AMP + acetyl-CoA(4-) ⇌ CoA + acetate + ATP  (intracellular)
   Genes: MetaCyc_GJ4H_681_MONOMER

19. ATP:acetate phosphotransferase, EC 2.7.2.1, 2.7.2.15
   acetyl phosphate(2-) + ADP ⇌ acetate + ATP  (intracellular)
   Genes: CLL_A1235 or MetaCyc_GJ4H_1229_MONOMER

20. citrate hydro-lyase (cis-aconitate-forming), EC 4.2.1.3, 4.2.1.4
   H2O + cis-aconitate(3-) ⇌ citrate  (intracellular)
   Genes: CLL_A0129 or MetaCyc_GJ4H_128_MONOMER

21. Acetyl-CoA:acetyl-CoA C-acetyltransferase, EC 2.3.1.16, 2.3.1.9
   CoA + acetoacetyl-CoA(4-) ⇌ 2 acetyl-CoA(4-)  (intracellular)
   Genes: CLL_A0490

22. acetyl-CoA:phosphate acetyltransferase, EC 2.3.1.8
   CoA + acetyl phosphate(2-) ⇌ acetyl-CoA(4-) + phosphate  (intracellular)
   Genes: CLL_A1234 or CLL_A1466 or MetaCyc_GJ4H_1228_MONOMER

23. Acetyl-CoA:carbon-dioxide ligase (ADP-forming), EC 6.4.1.2
   H(+) + malonyl-CoA(5-) + ADP + phosphate ⇌ acetyl-CoA(4-) + ATP + bicarbonate  (intracellular)
   Genes: CLL_A1152 or CLL_A1154 or CLL_A1155 or CLL_A1156

24. Vinylacetyl-CoA delta3-delta2-isomerase, EC 5.3.3.3
   crotonoyl-CoA(4-) ⇌ vinylacetyl-CoA(4-)  (intracellular)

25. 4-hydroxybutanoyl-CoA hydro-lyase, EC 4.2.1.120
   H2O + vinylacetyl-CoA(4-) ⇌ 4-hydroxybutyryl-CoA(4-)  (intracellular)

Genes: CLL_A0278, CLL_A0279, MetaCyc_GJ4H_276_MONOMER, MetaCyc_GJ4H_277_MONOMER, CLL_A0129, MetaCyc_GJ4H_128_MONOMER, CLL_A1699, MetaCyc_GJ4H_1690_MONOMER, CLL_A0490, CLL_A1234, CLL_A1466, MetaCyc_GJ4H_1228_MONOMER, CLL_A1235, MetaCyc_GJ4H_1229_MONOMER, CLL_A2649, CLL_A0910, MetaCyc_GJ4H_904_MONOMER, CLL_A1152, CLL_A1154, CLL_A1155, CLL_A1156, CLL_A2856, MetaCyc_GJ4H_2845_MONOMER, CLL_A2405, MetaCyc_GJ4H_2444_MONOMER, MetaCyc_GJ4H_2395_MONOMER, CLL_A0173, CLL_A1107, CLL_A1108, MetaCyc_GJ4H_172_MONOMER, CLL_A0638, CLL_A3327, CLL_A0373, CLL_A1990, CLL_A0790, CLL_A2353, CLL_A1453, CLL_A1513, CLL_A1841, CLL_A2573, CLL_A3389, MetaCyc_GJ4H_784_MONOMER, MetaCyc_GJ4H_2343_MONOMER, CLL_A0377, CLL_A0557, CLL_A2841, CLL_A3336, MetaCyc_GJ4H_681_MONOMER, MetaCyc_GJ4H_2558_MONOMER